AGORA2 Escherichia coli O104 H4 str 11 02093: Vitamin A metabolism
Organism: Escherichia coli O104 H4 str 11 02093
6 reactions and 15 genes.

1. Retinol Dehydrogenase (All-Trans) (RDH1), EC 1.1.1.1, 1.1.1.105
   Nicotinamide adenine dinucleotide + All-trans-Retinol ⇌ proton + Nicotinamide adenine dinucleotide - reduced + All-trans-Retinal  (cytosol)
   Genes: BAE58_RS17475 or BAE58_RS10305 or BAE58_RS28260 or BAE58_RS06660 or WP_000061766.1 or BAE58_RS04935 or BAE58_RS12890 or WP_001386983.1 or WP_000737352.1 or BAE58_RS08265
   Rhea 21287; KEGG R02124; MetaNetX MNXR103439

2. Retinal Dehydrogenase (RADH), EC 1.2.1.36
   Water + Nicotinamide adenine dinucleotide + All-trans-Retinal → 2 proton + Nicotinamide adenine dinucleotide - reduced + all-trans-retinoate  (cytosol)
   Genes: BAE58_RS09240 or WP_000138619.1
   Rhea 42083; KEGG R02123; MetaNetX MNXR103412

3. Retinol Isomerase (11-Cis) (RETI1), EC 5.2.1.7
   All-trans-Retinol ⇌ 11-cis-retinol  (cytosol)
   Genes: WP_001216325.1
   MetaNetX MNXR104002

4. Long-Chain-Alcohol O-Fatty-Acyltransferase (HMR_6671), EC 2.3.1.75, 2.3.1.76, 2.3.1.135
   Palmitoyl-CoA (n-C16:0CoA) + 11-cis-retinol ⇌ 11-Cis-Retinyl-Palmitate + Coenzyme A  (cytosol)
   Genes: BAE58_RS23735 or WP_000086722.1
   KEGG R08381

5. Acyl-CoA:retinol O-acyltransferase (RTNLAT)
   Acyl coenzyme A + All-trans-Retinol ⇌ Retinyl Ester + Coenzyme A + proton  (cytosol)
   Genes: BAE58_RS23735 or WP_000086722.1

6. retinal:NAD+ oxidoreductase (RTNLOR)
   9-cis-Retinal + Water + Nicotinamide adenine dinucleotide ⇌ 9-cis-retinoate + 2 proton + Nicotinamide adenine dinucleotide - reduced  (cytosol)
   Genes: WP_000138619.1 or BAE58_RS09240

Genes: BAE58_RS23735, WP_000086722.1, BAE58_RS09240, WP_000138619.1, BAE58_RS17475, BAE58_RS10305, BAE58_RS28260, BAE58_RS06660, WP_000061766.1, BAE58_RS04935, BAE58_RS12890, WP_001386983.1, WP_000737352.1, BAE58_RS08265, WP_001216325.1